Transport, extracellular in an organism or community that the file does not name
Subsystem of bin27_SPAdes_re-assembly_contigs.fa_assembly.RAST.mdl (vicru93/Community-scale-metabolic-modelling-in-AD), a genome-scale metabolic model of an organism or community that the file does not name. It holds 10 reactions and 23 genes.
The model file names no subsystems; reactions are grouped by the subsystem or pathway that their identifiers have in BiGG, VMH, KEGG or MetaCyc, so a group may be only a fragment of its pathway.

1. Transport of succinate, extracellular (rxn05654_c0), EC 2.A.56.-.-
   Succinate [extracellular space] + H+ [extracellular space] <=> Succinate [cytosol] + H+ [cytosol]
   Genes: bin27_SPAdes_re-assembly_contigs.fa_assembly.RAST.CDS.2603 and bin27_SPAdes_re-assembly_contigs.fa_assembly.RAST.CDS.2603_mRNA

2. Na+/Proline-L symporter (rxn05221_c0)
   L-Proline [extracellular space] + Na+ [extracellular space] <=> L-Proline [cytosol] + Na+ [cytosol]
   Genes: bin27_SPAdes_re-assembly_contigs.fa_assembly.RAST.CDS.3188 and bin27_SPAdes_re-assembly_contigs.fa_assembly.RAST.CDS.3188_mRNA

3. Ammonia transport via diffusion (rxn05466_c0)
   NH3 [extracellular space] <=> NH3 [cytosol]
   Genes: bin27_SPAdes_re-assembly_contigs.fa_assembly.RAST.CDS.2825 and bin27_SPAdes_re-assembly_contigs.fa_assembly.RAST.CDS.2825_mRNA and bin27_SPAdes_re-assembly_contigs.fa_assembly.RAST.CDS.2460 and bin27_SPAdes_re-assembly_contigs.fa_assembly.RAST.CDS.2460_mRNA

4. acetate reversible transport via proton symport (rxn05488_c0), EC 2.A.1.13.-
   Acetate [extracellular space] + H+ [extracellular space] <=> Acetate [cytosol] + H+ [cytosol]
   Genes: bin27_SPAdes_re-assembly_contigs.fa_assembly.RAST.CDS.2603 and bin27_SPAdes_re-assembly_contigs.fa_assembly.RAST.CDS.2603_mRNA

5. Cobalt-ABC transport (rxn05166_c0)
   H2O [cytosol] + ATP [cytosol] + Co2+ [extracellular space] => ADP [cytosol] + Phosphate [cytosol] + H+ [cytosol] + Co2+ [cytosol]
   Genes: bin27_SPAdes_re-assembly_contigs.fa_assembly.RAST.CDS.1500 and bin27_SPAdes_re-assembly_contigs.fa_assembly.RAST.CDS.1502_mRNA and bin27_SPAdes_re-assembly_contigs.fa_assembly.RAST.CDS.1502 and bin27_SPAdes_re-assembly_contigs.fa_assembly.RAST.CDS.1500_mRNA and bin27_SPAdes_re-assembly_contigs.fa_assembly.RAST.CDS.1499 and bin27_SPAdes_re-assembly_contigs.fa_assembly.RAST.CDS.1501 and bin27_SPAdes_re-assembly_contigs.fa_assembly.RAST.CDS.1499_mRNA and bin27_SPAdes_re-assembly_contigs.fa_assembly.RAST.CDS.1501_mRNA

6. Cob(1)alamin transport via ABC system (periplasm) (rxn08192_c0), EC 3.6.3.33
   H2O [cytosol] + ATP [cytosol] + Cbl [extracellular space] => ADP [cytosol] + Phosphate [cytosol] + H+ [cytosol] + Cbl [cytosol]
   Genes: bin27_SPAdes_re-assembly_contigs.fa_assembly.RAST.CDS.1574 and bin27_SPAdes_re-assembly_contigs.fa_assembly.RAST.CDS.1310 and bin27_SPAdes_re-assembly_contigs.fa_assembly.RAST.CDS.1761 and bin27_SPAdes_re-assembly_contigs.fa_assembly.RAST.CDS.1784 and bin27_SPAdes_re-assembly_contigs.fa_assembly.RAST.CDS.1756 and bin27_SPAdes_re-assembly_contigs.fa_assembly.RAST.CDS.1196 and bin27_SPAdes_re-assembly_contigs.fa_assembly.RAST.CDS.2705

7. Nitrogen exchange, diffusion (rxn10577_c0)
   N2 [extracellular space] => N2 [cytosol]

8. O2 transport via diffusion (rxn05468_c0)
   O2 [extracellular space] => O2 [cytosol]

9. Methanol diffusion (rxn10570_c0)
   Methanol [extracellular space] <=> Methanol [cytosol]

10. S-adenosylmethionine permease SAM3 (rxn09696_c0)
   S-Adenosyl-L-methionine [extracellular space] + H+ [extracellular space] => S-Adenosyl-L-methionine [cytosol] + H+ [cytosol]